380_genome (pavan-kumar-s/community_modelling): L-phenylalanine degradation VI (Stickland reaction)
Organism: an organism or community that the file does not name
13 reactions and 6 genes.

reaction | equation | compartment | EC | gene rule | PMID
L-Tryptophan:2-oxoglutarate aminotransferase | 2-Oxoglutarate + L-Tryptophan <-> L-Glutamate + Indolepyruvate | cytosol | 2.6.1.1, 2.6.1.57, 2.6.1.27 | NODE_11_50737_51885 or NODE_2_281645_282715 or NODE_7_64082_65254 | -
L-Phenylalanine:2-oxoglutarate aminotransferase | 2-Oxoglutarate + L-Phenylalanine <-> L-Glutamate + Phenylpyruvate | cytosol | 2.6.1.1, 2.6.1.57, 2.6.1.27 | NODE_11_50737_51885 or NODE_2_281645_282715 or NODE_4_126743_127900 or NODE_7_64082_65254 | -
5-Hydroxy-L-tryptophan:2-oxoglutarate aminotransferase | 2-Oxoglutarate + 5-Hydroxy-L-tryptophan <-> L-Glutamate + 5-Hydroxyindolepyruvate | cytosol | 2.6.1.1, 2.6.1.57, 2.6.1.27 | NODE_11_50737_51885 or NODE_2_281645_282715 or NODE_7_64082_65254 | -
Phenyllactate:NAD+ oxidoreductase | NAD + PLCT <-> H+ + NADH + Phenylpyruvate | cytosol | 1.1.1.110, 1.1.1.222 | NODE_16_26969_26049 | -
Phenyllactate:NADP+ oxidoreductase | NADP + PLCT <-> H+ + NADPH + Phenylpyruvate | cytosol | 1.1.1.110, 1.1.1.222 | NODE_16_26969_26049 | -
Indolelactate:NAD+ oxidoreductase | NAD + Indolelactate <-> H+ + NADH + Indolepyruvate | cytosol | 1.1.1.110, 1.1.1.222 | NODE_16_26969_26049 | -
4-hydroxyphenyllactate:NAD+ oxidoreductase | NAD + HPL <-> H+ + NADH + p-hydroxyphenylpyruvate | cytosol | 1.1.1.110, 1.1.1.222 | NODE_16_26969_26049 | -
(R)-3-(4-hydroxyphenyl)lactate:NAD+ 2-oxidoreductase | NAD + (R)-3-(4-Hydroxyphenyl)lactate <-> H+ + NADH + p-hydroxyphenylpyruvate | cytosol | 1.1.1.110, 1.1.1.222 | NODE_16_26969_26049 | -
4-Hydroxyphenyllactate:NADP+ oxidoreductase | NADP + HPL <-> H+ + NADPH + p-hydroxyphenylpyruvate | cytosol | 1.1.1.110, 1.1.1.222 | NODE_16_26969_26049 | -
(R)-3-(4-hydroxyphenyl)lactate:NADP+ 2-oxidoreductase | NADP + (R)-3-(4-Hydroxyphenyl)lactate <-> H+ + NADPH + p-hydroxyphenylpyruvate | cytosol | 1.1.1.110, 1.1.1.222 | NODE_16_26969_26049 | -
3-(aryl)acrylate reductase | (E)-Cinnamate + ETF-Reduced -> H+ + ETF-Oxidized + Phenylpropanoate | cytosol | 1.3.8.15 | NODE_1_49846_48698 | -
3-(aryl)acrylate reductase | ETF-Reduced + (2E)-3-(1H-indol-3-yl)prop-2-enoate -> H+ + ETF-Oxidized + 3-(1H-indol-3-yl)propanoate | cytosol | 1.3.8.15 | NODE_1_49846_48698 | -
3-(aryl)acrylate reductase | 4-Coumarate + ETF-Reduced -> H+ + ETF-Oxidized + Phloretate | cytosol | 1.3.8.15 | NODE_1_49846_48698 | -

Genes: NODE_11_50737_51885, NODE_2_281645_282715, NODE_7_64082_65254, NODE_4_126743_127900, NODE_16_26969_26049, NODE_1_49846_48698